Path2Models BMID000000141625: Arachidonic acid metabolism
Organism: Streptococcus suis (strain 05ZYH33)
2 reactions and 1 gene.
The model assigns no subsystems; reactions are grouped by the KEGG pathway of their KEGG reaction, so a group may be only a fragment of its pathway. Arrows are two-way because the pipeline did not curate directions.

reaction | equation | compartment | EC | gene rule | PMID
MNXR17089_i: Glutathione: 15-HPETE oxidoreductase | 15(S)-HPETE(1-) + 2 glutathione <-> glutathione disulfide(2-) + H2O + 15(S)-HETE(1-) | intracellular | 1.11.1.9 | SSU05_0645 | -
MNXR60350_i: Glutathione: 5-HPETE oxidoreductase | 2 glutathione + 5(S)-HPTE <-> glutathione disulfide(2-) + H2O + 5-hydroxy-6E,8Z,11Z,14Z-icosatetraenoate | intracellular | 1.11.1.9 | SSU05_0645 | -